ROS detoxification in Escherichia coli 2749250
Subsystem of AGORA2 Escherichia coli 2749250, a genome-scale metabolic model of Escherichia coli 2749250, version 2.01. It holds 3 reactions and 9 genes.

- 2 H+ + 2 superoxide → Hydrogen peroxide + O2 in the cytosol. Superoxide Dismutase (EC 1.15.1.1), encoded by EC2749250_RS13025 or (EC2749250_RS15310 or WP_000007283.1) or EC2749250_RS15355 or WP_001297064.1 or WP_001296937.1.
- Hydrogen peroxide + Reduced thioredoxin → 2 H2O + Oxidized thioredoxin in the cytosol. hydrogen peroxide reductase (thioredoxin) (EC 1.11.1.7), encoded by EC2749250_RS04400.
- 2 Hydrogen peroxide → 2 H2O + O2 in the cytosol. Hydrogen-Peroxide:Hydrogen-Peroxide Oxidoreductase Ec:1.11.1.6, encoded by (EC2749250_RS14935 or EC2749250_RS03865) or (EC2749250_RS14935 or EC2749250_RS03865).